One subsystem of Lactobacillus parabuchneri strain FAM23166 (Tjmoutinho/Lactobacillus), a genome-scale metabolic model of Lentilactobacillus parabuchneri: 9 reactions and 10 genes.
The model file names no subsystems; reactions are grouped by the subsystem or pathway that their identifiers have in BiGG, VMH, KEGG or MetaCyc, so a group may be only a fragment of its pathway.

1. sn-Glycero-3-phosphocholine glycerophosphohydrolase, EC 3.1.4.2, 3.1.4.46
   H2O + Glycerophosphocholine -> H+ + Glycerol-3-phosphate + Choline  (cytosol)
   Genes: 152331_._23_._peg_._1069 or 152331_._23_._peg_._2258 or 152331_._23_._peg_._774 or 152331_._23_._peg_._784

2. sn-Glycerol-3-phosphate:NADP+ 2-oxidoreductase, EC 1.1.1.94
   NADP + Glycerol-3-phosphate <-> NADPH + H+ + Glycerone-phosphate  (cytosol)
   Genes: 152331_._23_._peg_._1933 or 152331_._23_._peg_._1933

3. sn-Glycerol-3-phosphate:NAD+ 2-oxidoreductase, EC 1.1.1.8, 1.1.1.94
   NAD + Glycerol-3-phosphate <-> NADH + H+ + Glycerone-phosphate  (cytosol)
   Genes: 152331_._23_._peg_._1933 or 152331_._23_._peg_._1933

4. Acyl-CoA:glycerone-phosphate O-acyltransferase, EC 2.3.1.42
   Glycerone-phosphate + Acyl-CoA <-> CoA + Acylglycerone phosphate  (cytosol)
   Genes: 152331_._23_._peg_._1576

5. sn-Glycero-3-phosphoethanolamine glycerophosphohydrolase, EC 3.1.4.2, 3.1.4.46
   H2O + Glycerophosphoethanolamine <-> H+ + Glycerol-3-phosphate + Aminoethanol  (cytosol)
   Genes: 152331_._23_._peg_._1069 or 152331_._23_._peg_._2258 or 152331_._23_._peg_._774 or 152331_._23_._peg_._784

6. CTP:sn-glycerol-3-phosphate cytidylyltransferase, EC 2.7.7.39
   CTP + Glycerol-3-phosphate <-> PPi + CDPglycerol  (cytosol)
   Genes: 152331_._23_._peg_._1701

7. ethanolamine ammonia-lyase (acetaldehyde-forming), EC 4.3.1.7
   Aminoethanol <-> NH3 + Acetaldehyde  (cytosol)
   Genes: 152331_._23_._peg_._383

8. ATP:choline phosphotransferase, EC 2.7.1.32
   ATP + Choline <-> ADP + H+ + Phosphocholine  (cytosol)
   Genes: 152331_._23_._peg_._2390

9. CTP:ethanolamine-phosphate cytidylyltransferase, EC 2.7.7.14
   CTP + Phosphoethanolamine <-> PPi + CDPethanolamine  (cytosol)
   Genes: 152331_._23_._peg_._2227

Subsystem: Glycerophospholipid metabolism